A KEGG organism pathway
Organism: Lactobacillus helveticus H9 (Prokaryotes > Bacteria > Bacilli > Lactobacillus)
The steps and any description are KEGG's general ones. This genome's genes are matched to them by orthology.

Reaction sequence 1
1. Acetyl-[acyl-carrier protein] + Malonyl-[acyl-carrier protein] => Acetoacetyl-[acp]. Acetyl-[acyl-carrier protein] + Malonyl-[acyl-carrier protein] <=> Acetoacetyl-[acp] + CO2 + Acyl-carrier protein (R04355, EC 2.3.1.179). Catalysed by 3-oxoacyl-[acyl-carrier-protein] synthase II: LBH_1619.
2. Acetoacetyl-[acp] <=> (3R)-3-Hydroxybutanoyl-[acyl-carrier protein]. (3R)-3-Hydroxybutanoyl-[acyl-carrier protein] + NADP+ <=> Acetoacetyl-[acp] + NADPH + H+ (R04533, EC 1.1.1.100). Catalysed by 3-oxoacyl-[acyl-carrier protein] reductase: LBH_0568, LBH_1620.
3. (3R)-3-Hydroxybutanoyl-[acyl-carrier protein] <=> But-2-enoyl-[acyl-carrier protein]. (3R)-3-Hydroxybutanoyl-[acyl-carrier protein] <=> But-2-enoyl-[acyl-carrier protein] + H2O (R04428, EC 4.2.1.59). Catalysed by 3-hydroxyacyl-[acyl-carrier-protein] dehydratase: LBH_1617, LBH_1625.
4. But-2-enoyl-[acyl-carrier protein] <=> Butyryl-[acp]. Butyryl-[acp] + NAD+ <=> But-2-enoyl-[acyl-carrier protein] + NADH + H+ (R04429, EC 1.3.1.9). Catalysed by enoyl-[acyl-carrier protein] reductase I: LBH_1613. Alternatively: Butyryl-[acp] + NADP+ <=> But-2-enoyl-[acyl-carrier protein] + NADPH + H+ (R04430, EC 1.3.1.10). Catalysed by enoyl-[acyl-carrier protein] reductase I: LBH_1613.
5. Butyryl-[acp] + Malonyl-[acyl-carrier protein] => 3-Oxohexanoyl-[acp]. Butyryl-[acp] + Malonyl-[acyl-carrier protein] <=> 3-Oxohexanoyl-[acp] + CO2 + Acyl-carrier protein (R04952, EC 2.3.1.179). Catalysed by 3-oxoacyl-[acyl-carrier-protein] synthase II: LBH_1619.
6. 3-Oxohexanoyl-[acp] <=> (3R)-3-Hydroxyhexanoyl-[acyl-carrier protein]. (3R)-3-Hydroxyhexanoyl-[acyl-carrier protein] + NADP+ <=> 3-Oxohexanoyl-[acp] + NADPH + H+ (R04953, EC 1.1.1.100). Catalysed by 3-oxoacyl-[acyl-carrier protein] reductase: LBH_0568, LBH_1620.
7. (3R)-3-Hydroxyhexanoyl-[acyl-carrier protein] <=> trans-Hex-2-enoyl-[acp]. (3R)-3-Hydroxyhexanoyl-[acyl-carrier protein] <=> trans-Hex-2-enoyl-[acp] + H2O (R04954, EC 4.2.1.59). Catalysed by 3-hydroxyacyl-[acyl-carrier-protein] dehydratase: LBH_1617, LBH_1625.
8. trans-Hex-2-enoyl-[acp] <=> Hexanoyl-[acp]. Hexanoyl-[acp] + NAD+ <=> trans-Hex-2-enoyl-[acp] + NADH + H+ (R04955, EC 1.3.1.9). Catalysed by enoyl-[acyl-carrier protein] reductase I: LBH_1613. Alternatively: Hexanoyl-[acp] + NADP+ <=> trans-Hex-2-enoyl-[acp] + NADPH + H+ (R04956, EC 1.3.1.10). Catalysed by enoyl-[acyl-carrier protein] reductase I: LBH_1613.
9. Hexanoyl-[acp] + Malonyl-[acyl-carrier protein] => 3-Oxooctanoyl-[acp]. Hexanoyl-[acp] + Malonyl-[acyl-carrier protein] <=> 3-Oxooctanoyl-[acp] + CO2 + Acyl-carrier protein (R04957, EC 2.3.1.179). Catalysed by 3-oxoacyl-[acyl-carrier-protein] synthase II: LBH_1619.
10. 3-Oxooctanoyl-[acp] <=> (3R)-3-Hydroxyoctanoyl-[acyl-carrier protein]. (3R)-3-Hydroxyoctanoyl-[acyl-carrier protein] + NADP+ <=> 3-Oxooctanoyl-[acp] + NADPH + H+ (R04536, EC 1.1.1.100). Catalysed by 3-oxoacyl-[acyl-carrier protein] reductase: LBH_0568, LBH_1620.
11. (3R)-3-Hydroxyoctanoyl-[acyl-carrier protein] <=> trans-Oct-2-enoyl-[acp]. (3R)-3-Hydroxyoctanoyl-[acyl-carrier protein] <=> trans-Oct-2-enoyl-[acp] + H2O (R04537, EC 4.2.1.59). Catalysed by 3-hydroxyacyl-[acyl-carrier-protein] dehydratase: LBH_1617, LBH_1625.
12. trans-Oct-2-enoyl-[acp] <=> Octanoyl-[acp]. Octanoyl-[acp] + NAD+ <=> trans-Oct-2-enoyl-[acp] + NADH + H+ (R04958, EC 1.3.1.9). Catalysed by enoyl-[acyl-carrier protein] reductase I: LBH_1613. Alternatively: Octanoyl-[acp] + NADP+ <=> trans-Oct-2-enoyl-[acp] + NADPH + H+ (R04959, EC 1.3.1.10). Catalysed by enoyl-[acyl-carrier protein] reductase I: LBH_1613.
13. Octanoyl-[acp] + Malonyl-[acyl-carrier protein] => 3-Oxodecanoyl-[acp]. Octanoyl-[acp] + Malonyl-[acyl-carrier protein] <=> 3-Oxodecanoyl-[acp] + CO2 + Acyl-carrier protein (R04960, EC 2.3.1.179). Catalysed by 3-oxoacyl-[acyl-carrier-protein] synthase II: LBH_1619.
14. 3-Oxodecanoyl-[acp] <=> (3R)-3-Hydroxydecanoyl-[acyl-carrier protein]. (3R)-3-Hydroxydecanoyl-[acyl-carrier protein] + NADP+ <=> 3-Oxodecanoyl-[acp] + NADPH (R04534, EC 1.1.1.100). Catalysed by 3-oxoacyl-[acyl-carrier protein] reductase: LBH_0568, LBH_1620.
15. (3R)-3-Hydroxydecanoyl-[acyl-carrier protein] <=> trans-Dec-2-enoyl-[acp]. (3R)-3-Hydroxydecanoyl-[acyl-carrier protein] <=> trans-Dec-2-enoyl-[acp] + H2O (R04535, EC 4.2.1.59). Catalysed by 3-hydroxyacyl-[acyl-carrier-protein] dehydratase: LBH_1617, LBH_1625.
16. trans-Dec-2-enoyl-[acp] <=> Decanoyl-[acp]. Decanoyl-[acp] + NAD+ <=> trans-Dec-2-enoyl-[acp] + NADH + H+ (R04961, EC 1.3.1.9). Catalysed by enoyl-[acyl-carrier protein] reductase I: LBH_1613. Alternatively: Decanoyl-[acp] + NADP+ <=> trans-Dec-2-enoyl-[acp] + NADPH + H+ (R04962, EC 1.3.1.10). Catalysed by enoyl-[acyl-carrier protein] reductase I: LBH_1613.
17. Decanoyl-[acp] + Malonyl-[acyl-carrier protein] => 3-Oxododecanoyl-[acp]. Decanoyl-[acp] + Malonyl-[acyl-carrier protein] <=> 3-Oxododecanoyl-[acp] + CO2 + Acyl-carrier protein (R04963, EC 2.3.1.179). Catalysed by 3-oxoacyl-[acyl-carrier-protein] synthase II: LBH_1619.
18. 3-Oxododecanoyl-[acp] <=> (3R)-3-Hydroxydodecanoyl-[acyl-carrier protein]. (3R)-3-Hydroxydodecanoyl-[acyl-carrier protein] + NADP+ <=> 3-Oxododecanoyl-[acp] + NADPH + H+ (R04964, EC 1.1.1.100). Catalysed by 3-oxoacyl-[acyl-carrier protein] reductase: LBH_0568, LBH_1620.
19. (3R)-3-Hydroxydodecanoyl-[acyl-carrier protein] <=> trans-Dodec-2-enoyl-[acp]. (3R)-3-Hydroxydodecanoyl-[acyl-carrier protein] <=> trans-Dodec-2-enoyl-[acp] + H2O (R04965, EC 4.2.1.59). Catalysed by 3-hydroxyacyl-[acyl-carrier-protein] dehydratase: LBH_1617, LBH_1625.
20. trans-Dodec-2-enoyl-[acp] <=> Dodecanoyl-[acyl-carrier protein]. Dodecanoyl-[acyl-carrier protein] + NAD+ <=> trans-Dodec-2-enoyl-[acp] + NADH + H+ (R04724, EC 1.3.1.9). Catalysed by enoyl-[acyl-carrier protein] reductase I: LBH_1613. Alternatively: Dodecanoyl-[acyl-carrier protein] + NADP+ <=> trans-Dodec-2-enoyl-[acp] + NADPH + H+ (R04725, EC 1.3.1.10). Catalysed by enoyl-[acyl-carrier protein] reductase I: LBH_1613.
21. Dodecanoyl-[acyl-carrier protein] + Malonyl-[acyl-carrier protein] => 3-Oxotetradecanoyl-[acp]. Dodecanoyl-[acyl-carrier protein] + Malonyl-[acyl-carrier protein] <=> 3-Oxotetradecanoyl-[acp] + CO2 + Acyl-carrier protein (R04726, EC 2.3.1.179). Catalysed by 3-oxoacyl-[acyl-carrier-protein] synthase II: LBH_1619.
22. 3-Oxotetradecanoyl-[acp] <=> (3R)-3-Hydroxytetradecanoyl-[acyl-carrier protein]. (3R)-3-Hydroxytetradecanoyl-[acyl-carrier protein] + NADP+ <=> 3-Oxotetradecanoyl-[acp] + NADPH + H+ (R04566, EC 1.1.1.100). Catalysed by 3-oxoacyl-[acyl-carrier protein] reductase: LBH_0568, LBH_1620.
23. (3R)-3-Hydroxytetradecanoyl-[acyl-carrier protein] <=> trans-Tetradec-2-enoyl-[acp]. (3R)-3-Hydroxytetradecanoyl-[acyl-carrier protein] <=> trans-Tetradec-2-enoyl-[acp] + H2O (R04568, EC 4.2.1.59). Catalysed by 3-hydroxyacyl-[acyl-carrier-protein] dehydratase: LBH_1617, LBH_1625.
24. trans-Tetradec-2-enoyl-[acp] <=> Tetradecanoyl-[acp]. Tetradecanoyl-[acp] + NAD+ <=> trans-Tetradec-2-enoyl-[acp] + NADH + H+ (R04966, EC 1.3.1.9). Catalysed by enoyl-[acyl-carrier protein] reductase I: LBH_1613. Alternatively: Tetradecanoyl-[acp] + NADP+ <=> trans-Tetradec-2-enoyl-[acp] + NADPH + H+ (R04967, EC 1.3.1.10). Catalysed by enoyl-[acyl-carrier protein] reductase I: LBH_1613.
25. Tetradecanoyl-[acp] + Malonyl-[acyl-carrier protein] => 3-Oxohexadecanoyl-[acp]. Tetradecanoyl-[acp] + Malonyl-[acyl-carrier protein] <=> 3-Oxohexadecanoyl-[acp] + CO2 + Acyl-carrier protein (R04968, EC 2.3.1.179). Catalysed by 3-oxoacyl-[acyl-carrier-protein] synthase II: LBH_1619.
26. 3-Oxohexadecanoyl-[acp] <=> (3R)-3-Hydroxypalmitoyl-[acyl-carrier protein]. (3R)-3-Hydroxypalmitoyl-[acyl-carrier protein] + NADP+ <=> 3-Oxohexadecanoyl-[acp] + NADPH + H+ (R04543, EC 1.1.1.100). Catalysed by 3-oxoacyl-[acyl-carrier protein] reductase: LBH_0568, LBH_1620.
27. (3R)-3-Hydroxypalmitoyl-[acyl-carrier protein] <=> trans-Hexadec-2-enoyl-[acp]. (3R)-3-Hydroxypalmitoyl-[acyl-carrier protein] <=> trans-Hexadec-2-enoyl-[acp] + H2O (R04544, EC 4.2.1.59). Catalysed by 3-hydroxyacyl-[acyl-carrier-protein] dehydratase: LBH_1617, LBH_1625.
28. trans-Hexadec-2-enoyl-[acp] <=> Hexadecanoyl-[acp]. Hexadecanoyl-[acp] + NAD+ <=> trans-Hexadec-2-enoyl-[acp] + NADH + H+ (R04969, EC 1.3.1.9). Catalysed by enoyl-[acyl-carrier protein] reductase I: LBH_1613. Alternatively: Hexadecanoyl-[acp] + NADP+ <=> trans-Hexadec-2-enoyl-[acp] + NADPH + H+ (R04970, EC 1.3.1.10). Catalysed by enoyl-[acyl-carrier protein] reductase I: LBH_1613.

Reaction sequence 2 (genes listed for only part of it)
1. Acetyl-CoA <=> Malonyl-CoA. ATP + Acetyl-CoA + HCO3- <=> ADP + Orthophosphate + Malonyl-CoA (R00742, EC 6.4.1.2). Catalysed by acetyl-CoA carboxylase, biotin carboxylase subunit: LBH_1616; acetyl-CoA carboxylase carboxyl transferase subunit alpha: LBH_1614; acetyl-CoA carboxylase carboxyl transferase subunit beta: LBH_1615; acetyl-CoA carboxylase biotin carboxyl carrier protein: LBH_1618.
2. Malonyl-CoA => Malonyl-[acyl-carrier protein]. Malonyl-CoA + Acyl-carrier protein <=> CoA + Malonyl-[acyl-carrier protein] (R01626, EC 2.3.1.39). Catalysed by [acyl-carrier-protein] S-malonyltransferase: LBH_1621.
3. From the substrate of step 1: Acetyl-CoA => Acetyl-[acyl-carrier protein]. Reaction R01624. No gene is listed for this step.
4. Acetyl-[acyl-carrier protein] + Malonyl-[acyl-carrier protein] => Acetoacetyl-[acp]. Reaction R04355 (LBH_1619), as in step 1 of reaction sequence 1.
* Alternative to steps 3-4: Acetyl-CoA + Malonyl-[acyl-carrier protein] => Acetoacetyl-[acp]. Acetyl-CoA + Malonyl-[acyl-carrier protein] <=> Acetoacetyl-[acp] + CoA + CO2 (R10707, EC 2.3.1.180). Catalysed by 3-oxoacyl-[acyl-carrier-protein] synthase III: LBH_1623.

Further reactions
* Acyl-[acyl-carrier protein] + Malonyl-[acyl-carrier protein] => 3-Oxoacyl-[acyl-carrier protein]. Acyl-[acyl-carrier protein] + Malonyl-[acyl-carrier protein] <=> 3-Oxoacyl-[acyl-carrier protein] + CO2 + Acyl-carrier protein (R02768, EC 2.3.1.179). Catalysed by 3-oxoacyl-[acyl-carrier-protein] synthase II: LBH_1619.
* 3-Oxoacyl-[acyl-carrier protein] <=> (3R)-3-Hydroxyacyl-[acyl-carrier protein]. (3R)-3-Hydroxyacyl-[acyl-carrier protein] + NADP+ <=> 3-Oxoacyl-[acyl-carrier protein] + NADPH + H+ (R02767, EC 1.1.1.100). Catalysed by 3-oxoacyl-[acyl-carrier protein] reductase: LBH_0568, LBH_1620.
* (3R)-3-Hydroxyacyl-[acyl-carrier protein] <=> trans-2,3-Dehydroacyl-[acyl-carrier protein]. (3R)-3-Hydroxyacyl-[acyl-carrier protein] <=> trans-2,3-Dehydroacyl-[acyl-carrier protein] + H2O (R10208, EC 4.2.1.59). Catalysed by 3-hydroxyacyl-[acyl-carrier-protein] dehydratase: LBH_1617, LBH_1625.
* trans-2,3-Dehydroacyl-[acyl-carrier protein] <=> Acyl-[acyl-carrier protein]. Acyl-[acyl-carrier protein] + NAD+ <=> trans-2,3-Dehydroacyl-[acyl-carrier protein] + NADH + H+ (R01403, EC 1.3.1.9). Catalysed by enoyl-[acyl-carrier protein] reductase I: LBH_1613.
* trans-2,3-Dehydroacyl-[acyl-carrier protein] <=> Acyl-[acyl-carrier protein]. Acyl-[acyl-carrier protein] + NADP+ <=> trans-2,3-Dehydroacyl-[acyl-carrier protein] + NADPH + H+ (R01404, EC 1.3.1.10). Catalysed by enoyl-[acyl-carrier protein] reductase I: LBH_1613.
* Hexadecanoyl-[acp] + Malonyl-[acyl-carrier protein] => 3-Oxostearoyl-[acp]. Hexadecanoyl-[acp] + Malonyl-[acyl-carrier protein] <=> 3-Oxostearoyl-[acp] + Acyl-carrier protein + CO2 (R07762, EC 2.3.1.179). Catalysed by 3-oxoacyl-[acyl-carrier-protein] synthase II: LBH_1619.
* 3-Oxostearoyl-[acp] <=> (3R)-3-Hydroxyoctadecanoyl-[acyl-carrier protein]. 3-Oxostearoyl-[acp] + NADPH + H+ <=> (3R)-3-Hydroxyoctadecanoyl-[acyl-carrier protein] + NADP+ (R07763, EC 1.1.1.100). Catalysed by 3-oxoacyl-[acyl-carrier protein] reductase: LBH_0568, LBH_1620.
* (3R)-3-Hydroxyoctadecanoyl-[acyl-carrier protein] <=> (2E)-Octadecenoyl-[acp]. (3R)-3-Hydroxyoctadecanoyl-[acyl-carrier protein] <=> (2E)-Octadecenoyl-[acp] + H2O (R07764, EC 2.3.1.-, 4.2.1.-). Catalysed by 3-hydroxyacyl-[acyl-carrier-protein] dehydratase: LBH_1617, LBH_1625.
* (2E)-Octadecenoyl-[acp] <=> Octadecanoyl-[acyl-carrier protein]. (2E)-Octadecenoyl-[acp] + NADH + H+ <=> Octadecanoyl-[acyl-carrier protein] + NAD+ (R07765, EC 1.3.1.9). Catalysed by enoyl-[acyl-carrier protein] reductase I: LBH_1613.

Other genes on the map
* acpP (LBH_1151): Carrier protein ACP [K02078]
* LBH_1622: Acyl carrier [K02078]

Name of this pathway: Fatty acid biosynthesis - Lactobacillus helveticus H9
KEGG pathway lhh00061
Class: Metabolism > Lipid metabolism

Modules complete in this genome
* Fatty acid biosynthesis, initiation (M00082)
* Fatty acid biosynthesis, elongation (M00083)
